KBase model GCF_000024085.1: Purine metabolism
Organism: Kangiella koreensis DSM 16069
46 reactions and 31 genes.
The model file names no subsystems; reactions are grouped by the subsystem or pathway that their identifiers have in BiGG, VMH, KEGG or MetaCyc, so a group may be only a fragment of its pathway.

1. IMP:diphosphate phospho-D-ribosyltransferase, EC 2.4.2.8
   PRPP + HYXN → PPi + H+ + IMP  (cytosol)
   Genes: KKOR_RS08445
   KEGG R01132

2. IMP:L-aspartate ligase (GDP-forming), EC 6.3.4.4
   GTP + L-Aspartate + IMP → Phosphate + GDP + 2 H+ + Adenylosuccinate  (cytosol)
   Genes: KKOR_RS02625
   KEGG R01135

3. N6-(1,2-dicarboxyethyl)AMP AMP-lyase (fumarate-forming), EC 4.3.2.2
   Adenylosuccinate ⇌ AMP + Fumarate  (cytosol)
   Genes: KKOR_RS05255
   KEGG R01083

4. 1-(5'-Phosphoribosyl)-5-amino-4-(N-succinocarboxamide)-imidazole AMP-lyase, EC 4.3.2.2
   SAICAR ⇌ H+ + Fumarate + AICAR  (cytosol)
   Genes: KKOR_RS05255
   KEGG R04559

5. 10-Formyltetrahydrofolate:5'-phosphoribosyl-5-amino-4-imidazolecarboxamide formyltransferase, EC 2.1.2.3
   10-Formyltetrahydrofolate + AICAR ⇌ Tetrahydrofolate + FAICAR  (cytosol)
   Genes: KKOR_RS01220
   KEGG R04560

6. 10-Formyltetrahydrofolate:5'-phosphoribosylglycinamide formyltransferase, EC 2.1.2.2
   10-Formyltetrahydrofolate + GAR ⇌ H+ + Tetrahydrofolate + N-Formyl-GAR  (cytosol)
   Genes: KKOR_RS08460
   KEGG R04325

7. 5'-Phosphoribosylformylglycinamide:L-glutamine amido-ligase (ADP-forming), EC 6.3.5.3
   H2O + ATP + L-Glutamine + N-Formyl-GAR → ADP + Phosphate + L-Glutamate + H+ + 5'-Phosphoribosylformylglycinamidine  (cytosol)
   Genes: KKOR_RS04060
   KEGG R04463

8. 2-(Formamido)-N1-(5-phosphoribosyl)acetamidine cyclo-ligase (ADP-forming), EC 6.3.3.1
   ATP + 5'-Phosphoribosylformylglycinamidine ⇌ ADP + Phosphate + H+ + AIR  (cytosol)
   Genes: KKOR_RS08455
   KEGG R04208

9. IMP 1,2-hydrolase (decyclizing), EC 2.1.2.3, 3.5.4.10
   H2O + IMP ⇌ FAICAR  (cytosol)
   Genes: KKOR_RS01220
   KEGG R01127

10. Inosine 5'-monophosphate phosphohydrolase, EC 3.1.3.5, 3.1.3.99
   H2O + IMP → Phosphate + Inosine  (cytosol)
   Genes: KKOR_RS04985
   KEGG R01126

11. IMP:NAD+ oxidoreductase, EC 1.1.1.205
   H2O + NAD + IMP ⇌ NADH + H+ + XMP  (cytosol)
   Genes: KKOR_RS09195
   KEGG R01130

12. Xanthosine-5'-phosphate:L-glutamine amido-ligase (AMP-forming), EC 6.3.5.2
   H2O + ATP + L-Glutamine + XMP → PPi + AMP + L-Glutamate + 3 H+ + GMP  (cytosol)
   Genes: KKOR_RS09190
   KEGG R01231

13. Guanosine 5'-monophosphate phosphohydrolase, EC 3.1.3.5
   H2O + GMP → Phosphate + Guanosine  (cytosol)
   Genes: KKOR_RS04985
   KEGG R01227

14. ATP:GMP phosphotransferase, EC 2.7.4.8
   ATP + H+ + GMP ⇌ ADP + GDP  (cytosol)
   Genes: KKOR_RS12195
   KEGG R00332

15. Xanthosine 5'-phosphate phosphohydrolase, EC 3.1.3.5
   H2O + XMP → Phosphate + Xanthosine  (cytosol)
   Genes: KKOR_RS04985
   KEGG R02719

16. guanosine-3',5'-bis(diphosphate) 3'-diphosphohydrolase, EC 3.1.7.2
   H2O + Guanosine 3',5'-bis(diphosphate) → PPi + GDP  (cytosol)
   Genes: KKOR_RS12185
   KEGG R00336

17. ATP:AMP phosphotransferase, EC 2.7.4.3
   ATP + AMP + H+ ⇌ 2 ADP  (cytosol)
   Genes: KKOR_RS05220
   KEGG R00127

18. 1-(5-Phospho-D-ribosyl)-5-amino-4-imidazolecarboxylate carboxy-lyase, EC 4.1.1.21
   H+ + 5'-Phosphoribosyl-4-carboxy-5-aminoimidazole → CO2 + AIR  (cytosol)
   Genes: (KKOR_RS12020 and KKOR_RS12025 and KKOR_RS13115) or KKOR_RS12025 or (KKOR_RS12020 and KKOR_RS13115)
   KEGG R04209

19. 2'-Deoxyguanosine 5'-triphosphate:oxydized-thioredoxin 2'-oxidoreductase, EC 1.17.4.2
   GTP + trdrd → H2O + dGTP + trdox  (cytosol)
   Genes: KKOR_RS06115
   KEGG R02020

20. ATP:dGDP phosphotransferase, EC 2.7.4.6
   ATP + dGDP ⇌ ADP + dGTP  (cytosol)
   Genes: KKOR_RS09250
   KEGG R01857

21. rxn04457
   5-Hydroxy-2-oxo-4-ureido-2,5-dihydro-1H-imidazole-5-carboxylate → CO2 + (R)-Allantoin  (cytosol)
   KEGG R06605

22. 5-phosphoribosylamine:diphosphate phospho-alpha-D-ribosyltransferase (glutamate-amidating), EC 2.4.2.14
   H2O + L-Glutamine + PRPP → PPi + L-Glutamate + H+ + 5-Phosphoribosylamine  (cytosol)
   Genes: KKOR_RS07405
   KEGG R01072

23. 5-Phospho-D-ribosylamine:glycine ligase (ADP-forming), EC 6.3.4.13
   ATP + Glycine + 5-Phosphoribosylamine → ADP + Phosphate + H+ + GAR  (cytosol)
   Genes: KKOR_RS01215
   KEGG R04144

24. ATP:GDP phosphotransferase, EC 2.7.4.6
   ATP + GDP ⇌ ADP + GTP  (cytosol)
   Genes: KKOR_RS09250
   KEGG R00330

25. Adenosine 5'-monophosphate phosphohydrolase, EC 3.1.3.5
   H2O + AMP → Phosphate + Adenosine  (cytosol)
   Genes: KKOR_RS04985
   KEGG R00183

26. ATP:adenosine 5'-phosphotransferase, EC 2.7.1.20, 2.7.1.74
   ATP + Adenosine → ADP + AMP + H+  (cytosol)
   KEGG R00185

27. P1,P4-bis(5'-adenosyl)-tetraphosphate nucleotidebisphosphohydrolase, EC 3.6.1.41
   H2O + AppppA → 2 ADP  (cytosol)
   Genes: KKOR_RS12205
   KEGG R00125

28. GMP:diphosphate 5-phospho-alpha-D-ribosyltransferase, EC 2.4.2.22, 2.4.2.7, 2.4.2.8
   PRPP + Guanine → PPi + H+ + GMP  (cytosol)
   Genes: KKOR_RS08445
   KEGG R01229

29. 1-(5-Phosphoribosyl)-5-amino-4-carboxyimidazole:L-aspartate ligase (ADP-forming), EC 6.3.2.6
   ATP + L-Aspartate + 5'-Phosphoribosyl-4-carboxy-5-aminoimidazole → ADP + Phosphate + H+ + SAICAR  (cytosol)
   Genes: KKOR_RS11080
   KEGG R04591

30. XMP:pyrophosphate phosphoribosyltransferase, EC 2.4.2.22, 2.4.2.8
   PRPP + XAN → PPi + H+ + XMP  (cytosol)
   Genes: KKOR_RS08445
   KEGG R02142

31. ATP:IDP phosphotransferase, EC 2.7.4.6
   ATP + IDP ⇌ ADP + ITP  (cytosol)
   Genes: KKOR_RS09250
   KEGG R00722

32. ADPribose ribophosphohydrolase, EC 3.6.1.-, 3.6.1.13, 3.6.1.21
   H2O + ADPribose → AMP + 2 H+ + ribose-5-phosphate  (cytosol)
   Genes: KKOR_RS10115
   KEGG R01054_C00117xC03736

33. 2'-Deoxyadenosine 5'-diphosphate:oxidized-thioredoxin 2'-oxidoreductase, EC 1.17.4.1
   ADP + trdrd → H2O + dADP + trdox  (cytosol)
   Genes: KKOR_RS08765 or KKOR_RS08760
   KEGG R02017

34. ATP:dAMP phosphotransferase, EC 2.7.4.11, 2.7.4.3
   ATP + H+ + dAMP ⇌ ADP + dADP  (cytosol)
   Genes: KKOR_RS05220
   KEGG R01547

35. ATP:dADP phosphotransferase, EC 2.7.4.6
   ATP + dADP ⇌ ADP + dATP  (cytosol)
   Genes: KKOR_RS09250
   KEGG R01137

36. ATP:sulfate adenylyltransferase, EC 2.7.7.4
   ATP + Sulfate ⇌ PPi + APS  (cytosol)
   Genes: KKOR_RS04675 or KKOR_RS04680
   KEGG R00529

37. ATP:adenylylsulfate 3'-phosphotransferase, EC 2.7.1.25
   ATP + APS ⇌ ADP + 3-phosphoadenylylsulfate + H+  (cytosol)
   Genes: KKOR_RS04690
   KEGG R00509

38. ATP:GTP 3'-diphosphotransferase, EC 2.7.6.5
   ATP + GTP ⇌ AMP + 2 H+ + Guanosine 5'-triphosphate,3'-diphosphate  (cytosol)
   Genes: KKOR_RS04235 or KKOR_RS12185
   KEGG R00429

39. ATP diphosphate-lyase (cyclizing; 3',5'-cyclic-AMP-forming), EC 4.6.1.1
   ATP → PPi + H+ + cAMP  (cytosol)
   Genes: KKOR_RS10805 or KKOR_RS10805
   KEGG R00089

40. 2'-Deoxyguanosine 5'-diphosphate:oxidized-thioredoxin 2'-oxidoreductase, EC 1.17.4.1
   GDP + trdrd → H2O + dGDP + trdox  (cytosol)
   Genes: KKOR_RS08765 or KKOR_RS08760
   KEGG R02019

41. ATP:(d)GMP phosphotransferase, EC 2.7.4.12, 2.7.4.8
   ATP + H+ + dGMP ⇌ ADP + dGDP  (cytosol)
   Genes: KKOR_RS12195
   KEGG R02090

42. 2'-Deoxyadenosine 5'-triphosphate:oxydized-thioredoxin 2'-oxidoreductase, EC 1.17.4.2
   ATP + trdrd → H2O + dATP + trdox  (cytosol)
   Genes: KKOR_RS06115
   KEGG R02014

43. 2'-Deoxyguanosine 5'-monophosphate phosphohydrolase, EC 3.1.3.5
   H2O + dGMP → Phosphate + Deoxyguanosine  (cytosol)
   Genes: KKOR_RS04985
   KEGG R01968

44. ATP:deoxyguanosine 5'-phosphotransferase, EC 2.7.1.113
   ATP + Deoxyguanosine ⇌ ADP + H+ + dGMP  (cytosol)
   Genes: KKOR_RS01735
   KEGG R01967

45. ATP:deoxyadenosine 5'-phosphotransferase, EC 2.7.1.76
   ATP + Deoxyadenosine ⇌ ADP + H+ + dAMP  (cytosol)
   Genes: KKOR_RS01735
   KEGG R02089

46. 2'-Deoxyadenosine 5'-monophosphate phosphohydrolase, EC 3.1.3.5
   H2O + dAMP → Phosphate + Deoxyadenosine  (cytosol)
   Genes: KKOR_RS04985
   KEGG R02088

Genes: KKOR_RS08445, KKOR_RS05255, KKOR_RS04690, KKOR_RS12185, KKOR_RS05220, KKOR_RS04985, KKOR_RS12020, KKOR_RS12025, KKOR_RS13115, KKOR_RS09190, KKOR_RS06115, KKOR_RS01735, KKOR_RS07405, KKOR_RS09250, KKOR_RS02625, KKOR_RS12205, KKOR_RS12195, KKOR_RS11080, KKOR_RS01220, KKOR_RS10115, KKOR_RS01215, KKOR_RS08765, KKOR_RS08760, KKOR_RS04675, KKOR_RS04680, KKOR_RS04235, KKOR_RS10805, KKOR_RS08455, KKOR_RS09195, KKOR_RS04060, KKOR_RS08460